Organism: Homo sapiens
Category: Metabolic

Reactions:
1. NADH + Dihydroxyacetone phosphate + Hydrogen Ion => NAD + Glycerol 3-phosphate; catalyst: Glycerol-3-phosphate dehydrogenase [NAD(+)], cytoplasmic (GPD1)
2. Tetracosanoyl-CoA + Glycerol 3-phosphate => Coenzyme A + LPA(24:0/0:0); catalyst: Glycerol-3-phosphate acyltransferase 1, mitochondrial (GPAM)
3. Docosahexaenoyl-CoA + LPA(24:0/0:0) => Coenzyme A + PA(24:0/22:6(4Z,7Z,10Z,13Z,16Z,19Z)); catalyst: 1-acyl-sn-glycerol-3-phosphate acyltransferase alpha (AGPAT1)
4. Water + PA(24:0/22:6(4Z,7Z,10Z,13Z,16Z,19Z)) => DG(24:0/22:6(4Z,7Z,10Z,13Z,16Z,19Z)/0:0) + Phosphate; catalyst: Phosphatidate phosphatase LPIN1 (LPIN1)
5. Osbondoyl-CoA + DG(24:0/22:6(4Z,7Z,10Z,13Z,16Z,19Z)/0:0) => Coenzyme A + TG(24:0/22:6(4Z,7Z,10Z,13Z,16Z,19Z)/22:5(4Z,7Z,10Z,13Z,16Z)); catalyst: Diacylglycerol O-acyltransferase 1 (DGAT1)

Linked pathways:
Glycolysis via Dihydroxyacetone phosphate

Proteins:
Glycerol-3-phosphate acyltransferase 1, mitochondrial (GPAM, Q9HCL2); Glycerol-3-phosphate dehydrogenase [NAD(+)], cytoplasmic (GPD1, P21695); 1-acyl-sn-glycerol-3-phosphate acyltransferase alpha (AGPAT1, Q99943); Diacylglycerol O-acyltransferase 1 (DGAT1, O75907); Phosphatidate phosphatase LPIN1 (LPIN1, Q14693)

Metabolites:
Coenzyme A; DG(24:0/22:6(4Z,7Z,10Z,13Z,16Z,19Z)/0:0); Dihydroxyacetone phosphate; Docosahexaenoyl-CoA; Glycerol 3-phosphate; Hydrogen Ion; LPA(24:0/0:0); NAD; NADH; Osbondoyl-CoA; PA(24:0/22:6(4Z,7Z,10Z,13Z,16Z,19Z)); Phosphate; TG(24:0/22:6(4Z,7Z,10Z,13Z,16Z,19Z)/22:5(4Z,7Z,10Z,13Z,16Z)); Tetracosanoyl-CoA; Water

Summary:
A triglyceride (TG, triacylglycerol, TAG, or triacylglyceride) is an ester derived from glycerol and three fatty acids. Triglycerides are the main constituents of body fat in humans and other animals, as well as vegetable fat. They are also present in the blood to enable the bidirectional transference of adipose fat and blood glucose from the liver, and are a major component of human skin oils. (Wikipedia) De novo biosynthesis of triglycerides is also known as the phosphatidic acid pathway, and it is mainly associated with the liver and adipose tissue. All membrane-localized enzymes are coloured dark green in the image. First, dihydroxyacetone phosphate (or glycerone phosphate) from glycolysis is used by the cytosolic enzyme glycerol-3-phosphate dehydrogenase [NAD(+)] to synthesize sn-glycerol 3-phosphate. Second, the mitochondrial outer membrane enzyme glycerol-3-phosphate acyltransferase esterifies an acyl-group to the sn-1 position of sn-glycerol 3-phosphate to form 1-acyl-sn-glycerol 3-phosphate (lysophosphatidic acid or LPA). The next three steps are localized to the endoplasmic reticulum membrane. The enzyme 1-acyl-sn-glycerol-3-phosphate acyltransferase converts LPA into phosphatidic acid (1,2-diacyl-sn-glycerol 3-phosphate) by esterifying an acyl-group to the sn-2 position of the glycerol backbone. Next, magnesium-dependent phosphatidate phosphatase catalyzes the conversion of phosphatidic acid into diacylglycerol. Last, the enzyme diacylglycerol O-acyltransferase synthesizes triacylglycerol from diacylglycerol and a fatty acyl-CoA.

References:
PMID 18238778, PMID 21873652, PMID 16214399, PMID 8944226, PMID 24549054, PMID 7772607, PMID 14702039, PMID 17974005

Pathway: De Novo Triacylglycerol Biosynthesis TG(24:0/22:6(4Z,7Z,10Z,13Z,16Z,19Z)/22:5(4Z,7Z,10Z,13Z,16Z)) (SMP0020632, PW021507)